Path2Models BMID000000142455: D-Alanine metabolism
Organism: Candidatus Kinetoplastibacterium crithidii (ex Angomonas deanei ATCC 30255)
1 reaction and 1 gene.
The model assigns no subsystems; reactions are grouped by the KEGG pathway of their KEGG reaction, so a group may be only a fragment of its pathway. Arrows are two-way because the pipeline did not curate directions.

- H(+) + D-alanyl-D-alanine + ADP + phosphate <=> 2 D-alanine zwitterion + ATP in the intracellular. D-alanine:D-alanine ligase (ADP-forming) (EC 6.3.2.4), encoded by CKCE_0043.